Lactobacillus plantarum strain 5-2 (Tjmoutinho/Lactobacillus): Valine, leucine and isoleucine degradation
Organism: Lactiplantibacillus plantarum
3 reactions and 1 gene.
The model file names no subsystems; reactions are grouped by the subsystem or pathway that their identifiers have in BiGG, VMH, KEGG or MetaCyc, so a group may be only a fragment of its pathway.

reaction | equation | compartment | EC | gene rule | PMID
rxn01575_c: L-Isoleucine:2-oxoglutarate aminotransferase | 2-Oxoglutarate + L-Isoleucine ⇌ L-Glutamate + 3MOP | cytosol | 2.6.1.42 | 1590_._152_._peg_._2104 | -
rxn00903_c: L-Valine:2-oxoglutarate aminotransferase | 2-Oxoglutarate + L-Valine ⇌ L-Glutamate + 3-Methyl-2-oxobutanoate | cytosol | 2.6.1.42, 2.6.1.6 | 1590_._152_._peg_._2104 | -
rxn00806_c: L-Leucine:2-oxoglutarate aminotransferase | 2-Oxoglutarate + L-Leucine ⇌ L-Glutamate + 4MOP | cytosol | 2.6.1.42, 2.6.1.6, 2.6.1.67 | 1590_._152_._peg_._2104 | -